One subsystem of AGORA2 Shigella flexneri CDC 796 83, a genome-scale metabolic model of Shigella flexneri CDC 796 83, version 2.01: 10 reactions and 7 genes.

- dUTP + H2O → dUMP + H+ + Diphosphate in the cytosol. DUTP Diphosphatase (EC 3.6.1.-, 3.6.1.23, 3.6.1.9), encoded by SGF_RS16925. Rhea 10251; KEGG R02100; MetaNetX MNXR97822.
- dUMP + H2O → Deoxyuridine + phosphate in the cytosol. 5-Nucleotidase (dUMP) (EC 3.1.3.5, 3.1.3.89), encoded by (SGF_RS00340 or SGF_RS12520) or SGF_RS15225. Rhea 29358; KEGG R02102; MetaNetX MNXR102028.
- H2O + UMP → phosphate + Uridine in the cytosol. 5-Nucleotidase (UMP) (EC 3.1.3.5), encoded by SGF_RS00340 or SGF_RS12520. Rhea 29362; KEGG R00963; MetaNetX MNXR102032.
- phosphate + Uridine ⇌ alpha-D-Ribose 1-phosphate + uracil in the cytosol. Pyrimidine-Nucleoside Phosphorylase (Uracil) (EC 2.4.2.2, 2.4.2.3), encoded by SGF_RS14180. Rhea 24391; KEGG R01876; MetaNetX MNXR103377.
- dCMP + H2O → Deoxycytidine + phosphate in the cytosol. 5-Nucleotidase (dCMP) (EC 3.1.3.5, 3.1.3.89), encoded by SGF_RS00340 or SGF_RS12520. Rhea 29366; KEGG R01664; MetaNetX MNXR102033.
- Deoxycytidine + H2O + H+ → Deoxyuridine + Ammonium in the cytosol. Deoxycytidine Deaminase (EC 3.5.4.5), encoded by SGF_RS16625. Rhea 13436; KEGG R02485; MetaNetX MNXR97207.
- CMP + H2O → Cytidine + phosphate in the cytosol. 5-Nucleotidase (CMP) (EC 3.1.3.5, 3.1.3.91), encoded by SGF_RS12520 or SGF_RS00340. Rhea 29370; KEGG R00511; MetaNetX MNXR102034.
- Cytidine + H2O + H+ → Ammonium + Uridine in the cytosol. Cytidine Deaminase (EC 3.5.4.5), encoded by SGF_RS16625. Rhea 16072; KEGG R01878; MetaNetX MNXR97039.
- dTMP + H2O → phosphate + Thymidine in the cytosol. 5-Nucleotidase (dTMP) (EC 3.1.3.35, 3.1.3.5, 3.1.3.89), encoded by SGF_RS12520 or SGF_RS00340. Rhea 11083; KEGG R01569; MetaNetX MNXR102035.
- phosphate + Thymidine ⇌ 2-Deoxy-D-ribose 1-phosphate + Thymine in the cytosol. Thymidine Phosphorylase (EC 2.4.2.2, 2.4.2.4), encoded by SGF_RS18550. KEGG R01570; MetaNetX MNXR104887.

Subsystem: Pyrimidine catabolism